Nucleotides in an organism or community that the file does not name
Subsystem of SRR9205905.asm1 (Gibbons-Lab/2021_microbiome_course_data), a genome-scale metabolic model of an organism or community that the file does not name. It holds 7 reactions and 6 genes.
The model file names no subsystems; reactions are grouped by the subsystem or pathway that their identifiers have in BiGG, VMH, KEGG or MetaCyc, so a group may be only a fragment of its pathway.

- DAMP + DATP ⇌ 2 DADP in the cytosol. Adenylate kinase (d form), encoded by k141_42_103.
- ADPglucose + H2O → AMP + D-Glucose 1-phosphate + 2 H+ in the cytosol. ADPglucose diphosphatase (EC 3.6.1.13, 3.6.1.21, 3.6.1.9), no gene assigned.
- H2O + 3'-Phosphoadenylyl sulfate → Adenosine 5'-phosphosulfate + Phosphate in the cytosol. 3'-Phospho-5'-adenylyl sulfate 3'-phosphohydrolase (EC 3.1.3.7), encoded by k141_48_102.
- CMP + CTP ⇌ 2 CDP in the cytosol. Adenylate kinase, encoded by k141_42_103.
- CTP + DCMP ⇌ CDP + DCDP in the cytosol. Adenylate kinase, encoded by k141_42_103.
- DUDP + H2O → DUMP + H+ + Phosphate in the cytosol. Nucleoside-diphosphatase (dUDP) (EC 3.6.1.23), encoded by k141_55_85.
- ATP + H+ + Sulfate → Adenosine 5'-phosphosulfate + Diphosphate in the cytosol. Sulfate adenylyltransferase (EC 2.7.7.4), encoded by k141_48_104 or (k141_48_105 and k141_48_106).